blankName (saracardoso/Metabolic_Models): Pool reactions
Organism: Homo sapiens
25 reactions and 19 genes.

- 1-acylglycerol-VLDL pool + H2O -> glycerol + fatty acid-VLDL pool in the cytosol. MAR00010 (EC 3.1.1.23), encoded by MGLL or ABHD12 or ABHD6. KEGG R01351. Closed in the default model.
- 0.5 fatty acid-chylomicron pool + 0.5 fatty acid-VLDL pool -> fatty acid-uptake pool in the extracellular. MAR00011, no gene assigned. Closed in the default model.
- fatty acid-uptake pool -> 0.0001 (10Z)-heptadecenoic acid + 0.0001 (11Z,14Z)-eicosadienoic acid + 0.0001 (11Z,14Z,17Z)-eicosatrienoic acid + 0.0001 (13Z)-eicosenoic acid + 0.0001 (13Z)-octadecenoic acid + 0.0001 (13Z,16Z)-docosadienoic acid + 0.0001 (4Z,7Z,10Z,13Z,16Z)-DPA + 0.0001 (6Z,9Z)-octadecadienoic acid + 0.0001 (6Z,9Z,12Z,15Z,18Z)-TPA + 0.0001 (6Z,9Z,12Z,15Z,18Z,21Z)-THA + 0.0001 (7Z)-octadecenoic acid + 0.0001 (7Z)-tetradecenoic acid + 0.0001 (9E)-tetradecenoic acid + 0.0001 (9Z,12Z,15Z,18Z)-TTA + 0.0001 (9Z,12Z,15Z,18Z,21Z)-TPA + 0.0001 10,13,16,19-docosatetraenoic acid + 0.0001 10,13,16-docosatriynoic acid + 0.0001 12,15,18,21-tetracosatetraenoic acid + 0.0001 13,16,19-docosatrienoic acid + 0.0001 7-palmitoleic acid + 0.0001 8,11-eicosadienoic acid + 0.0001 9-eicosenoic acid + 0.0001 9-heptadecylenic acid + 0.0001 adrenic acid + 0.0082 arachidonate + 0.0001 behenic acid + 0.0001 cerotic acid + 0.0001 cis-cetoleic acid + 0.0001 cis-erucic acid + 0.0001 cis-gondoic acid + 0.0001 cis-vaccenic acid + 0.0041 DHA + 0.002 dihomo-gamma-linolenate + 0.0001 DPA + 0.0001 eicosanoate + 0.0001 elaidate + 0.001 EPA + 0.0001 gamma-linolenate + 0.0001 henicosanoic acid + 0.0001 lauric acid + 0.0001 lignocerate + 0.1535 linoleate + 0.0092 linolenate + 0.0001 margaric acid + 0.0001 mead acid + 0.0338 myristic acid + 0.0001 nervonic acid + 0.0001 nonadecylic acid + 0.3837 oleate + 0.0001 omega-3-arachidonic acid + 0.3015 palmitate + 0.0522 palmitolate + 0.0001 pentadecylic acid + 0.0001 physeteric acid + 0.046 stearate + 0.0001 stearidonic acid + 0.0001 tricosanoic acid + 0.0001 tridecylic acid + 0.0001 ximenic acid in the extracellular. MAR00012, no gene assigned. Closed in the default model.
- HDL -> 20 cholesterol + 160 cholesterol-ester pool + HDL remnant in the extracellular. MAR00013 (EC 3.1.1.34), encoded by LPL. Closed in the default model.
- LDL -> 680 cholesterol + 1515 cholesterol-ester pool + LDL remnant in the extracellular. MAR00014 (EC 3.1.1.34), encoded by LPL. Closed in the default model.
- 2 bile-PC pool + PC-LD pool + PE-LD pool -> phospholipids extracellular pool in the extracellular. MAR00477, no gene assigned. Closed in the default model.
- 4(R)-hydroxy-dodec-(6Z)-enoate + CoA -> (2E)-dodecenoyl-CoA + H+ + O2 in the mitochondria. MAR01185, no gene assigned.
- 4(S)-hydroxy-dodec-(6Z)-enoate + CoA -> (2E)-dodecenoyl-CoA + H+ + O2 in the mitochondria. MAR01227, no gene assigned.
- HDL remnant -> 2 apoA1 + 30 H+ + 90 PC-LD pool + 25 PE-LD pool + 30 PS-LD pool + 75 SM pool in the lysosome. MAR05233, no gene assigned. Closed in the default model.
- 2 apoA1 + 20 cholesterol + 160 cholesterol-ester pool + 30 H+ + 90 PC-LD pool + 25 PE-LD pool + 30 PS-LD pool + 75 SM pool -> HDL in the endoplasmic reticulum. MAR05234, no gene assigned. Closed in the default model.
- LDL remnant -> 25 2-lysolecithin pool + apoB100 + 110 CDP-diacylglycerol-LD-PI pool + 220 H+ + 425 PC-LD pool + 30 PE-LD pool + 160 SM pool in the lysosome. MAR05238, no gene assigned.
- 25 2-lysolecithin pool + apoB100 + 110 CDP-diacylglycerol-LD-PI pool + 680 cholesterol + 1515 cholesterol-ester pool + 220 H+ + 425 PC-LD pool + 30 PE-LD pool + 160 SM pool -> LDL in the endoplasmic reticulum. MAR05239, no gene assigned. Closed in the default model.
- VLDL remnant -> 165 2-lysolecithin pool + apoB100 + 7 apoE + 500 cholesterol + 1645 cholesterol-ester pool + H+ + 2165 PC-LD pool + 185 PE-LD pool + PI pool + 755 SM pool in the lysosome. MAR05243, no gene assigned.
- cholesterol-ester pool <-> 0.0004 cholesterol-ester-10,13,16,19-docosa + 0.0004 cholesterol-ester-10,13,16-docosa + 0.0004 cholesterol-ester-10-hepta + 0.0004 cholesterol-ester-11,14,17-eico + 0.0004 cholesterol-ester-11,14-eicosa + 0.0004 cholesterol-ester-11-docose + 0.0004 cholesterol-ester-11-eico + 0.0004 cholesterol-ester-12,15,18,21-tetracosa + 0.0004 cholesterol-ester-13,16,19-doco + 0.0004 cholesterol-ester-13,16-docosa + 0.0004 cholesterol-ester-13-docose + 0.0004 cholesterol-ester-13-eicose + 0.0004 cholesterol-ester-13-octade + 0.0004 cholesterol-ester-15-tetra + 0.0278 cholesterol-ester-4,7,10,13,16,19-doco + 0.0038 cholesterol-ester-4,7,10,13,16-docosa + 0.0116 cholesterol-ester-5,8,11,14,17-eico + 0.0004 cholesterol-ester-5,8,11-eico + 0.0004 cholesterol-ester-5-tetra + 0.0004 cholesterol-ester-6,9,12,15,18,21-tetra + 0.0004 cholesterol-ester-6,9,12,15,18-tetraco + 0.0025 cholesterol-ester-6,9,12,15-octa + 0.0004 cholesterol-ester-6,9-octa + 0.0059 cholesterol-ester-7,10,13,16,19-docosa + 0.0014 cholesterol-ester-7,10,13,16-docosa + 0.0004 cholesterol-ester-7-hexa + 0.0004 cholesterol-ester-7-octade + 0.0004 cholesterol-ester-7-tetrade + 0.0115 cholesterol-ester-8,11,14,17-eico + 0.0004 cholesterol-ester-8,11-eico + 0.0004 cholesterol-ester-9,12,15,18,21-tetra + 0.0004 cholesterol-ester-9,12,15,18-tetraco + 0.0004 cholesterol-ester-9-eicose + 0.0004 cholesterol-ester-9-heptade + 0.0004 cholesterol-ester-9-octa + 0.0004 cholesterol-ester-9-tetrade + 0.1083 cholesterol-ester-arach + 0.025 cholesterol-ester-cis-vac + 0.0215 cholesterol-ester-dihomo-gamma + 0.0004 cholesterol-ester-docosa + 0.0004 cholesterol-ester-eico + 0.0029 cholesterol-ester-gamma-lin + 0.0004 cholesterol-ester-heneico + 0.0004 cholesterol-ester-hepta + 0.0004 cholesterol-ester-hexacosa + 0.0004 cholesterol-ester-hexecose + 0.0004 cholesterol-ester-laur + 0.1915 cholesterol-ester-lin + 0.0084 cholesterol-ester-linolen + 0.0133 cholesterol-ester-myrist + 0.0004 cholesterol-ester-nanode + 0.1545 cholesterol-ester-ol + 0.222 cholesterol-ester-palm + 0.0219 cholesterol-ester-palmn + 0.0004 cholesterol-ester-penta + 0.1498 cholesterol-ester-stea + 0.0004 cholesterol-ester-tetraco + 0.0004 cholesterol-ester-trico + 0.0004 cholesterol-ester-tridec in the lysosome. cholesterol-ester pool formation and breakdown, no gene assigned.
- 165 2-lysolecithin pool + apoB100 + 7 apoE + 500 cholesterol + 1645 cholesterol-ester pool + H+ + 2165 PC-LD pool + 185 PE-LD pool + PI pool + 755 SM pool + 10385 TAG-VLDL pool -> VLDL in the endoplasmic reticulum. MAR05244, no gene assigned. Closed in the default model.
- chylomicron remnant -> 2-lysolecithin pool + apoB48 + apoE + 2 cholesterol + 3 cholesterol-ester pool + 2 H+ + PC-LD pool + PE-LD pool + PI pool + PS-LD pool + SM pool + 90 TAG-chylomicron pool in the lysosome. MAR05247, no gene assigned.
- TAG-extraction -> 0.5 TAG-chylomicron pool + 0.5 TAG-VLDL pool in the extracellular. MAR09022, no gene assigned.
- 1-acylglycerol-3P pool -> 0.0004 1-acylglycerol-3P-10,13,16,19-doco + 0.0004 1-acylglycerol-3P-10,13,16-docosa + 0.0004 1-acylglycerol-3P-10-heptade + 0.0004 1-acylglycerol-3P-11,14,17-eico + 0.0004 1-acylglycerol-3P-11,14-eicosa + 0.0004 1-acylglycerol-3P-11-docose + 0.0004 1-acylglycerol-3P-11-eico + 0.0004 1-acylglycerol-3P-12,15,18,21-tetra + 0.0004 1-acylglycerol-3P-13,16,19-doco + 0.0004 1-acylglycerol-3P-13,16-docosa + 0.0004 1-acylglycerol-3P-13-docose + 0.0004 1-acylglycerol-3P-13-eicose + 0.0004 1-acylglycerol-3P-13-octade + 0.0004 1-acylglycerol-3P-15-tetra + 0.0278 1-acylglycerol-3P-4,7,10,13,16,19-doco + 0.0038 1-acylglycerol-3P-4,7,10,13,16-docosa + 0.0116 1-acylglycerol-3P-5,8,11,14,17-eico + 0.0004 1-acylglycerol-3P-5,8,11-eico + 0.0004 1-acylglycerol-3P-5-tetrade + 0.0004 1-acylglycerol-3P-6,9,12,15,18,21-tetra + 0.0004 1-acylglycerol-3P-6,9,12,15,18-tetraco + 0.0025 1-acylglycerol-3P-6,9,12,15-octa + 0.0004 1-acylglycerol-3P-6,9-octa + 0.0059 1-acylglycerol-3P-7,10,13,16,19-docosa + 0.0014 1-acylglycerol-3P-7,10,13,16-docosa + 0.0004 1-acylglycerol-3P-7-hexade + 0.0004 1-acylglycerol-3P-7-octade + 0.0004 1-acylglycerol-3P-7-tetrade + 0.0115 1-acylglycerol-3P-8,11,14,17-eico + 0.0004 1-acylglycerol-3P-8,11-eico + 0.0004 1-acylglycerol-3P-9,12,15,18,21-tetra + 0.0004 1-acylglycerol-3P-9,12,15,18-tetraco + 0.0004 1-acylglycerol-3P-9-eicose + 0.0004 1-acylglycerol-3P-9-heptade + 0.0004 1-acylglycerol-3P-9-octade + 0.0004 1-acylglycerol-3P-9-tetrade + 0.1083 1-acylglycerol-3P-arach + 0.025 1-acylglycerol-3P-cis-vac + 0.0215 1-acylglycerol-3P-dihomo-gamma + 0.0004 1-acylglycerol-3P-docosa + 0.0004 1-acylglycerol-3P-eico + 0.0029 1-acylglycerol-3P-gamma-lin + 0.0004 1-acylglycerol-3P-heneico + 0.0004 1-acylglycerol-3P-heptade + 0.0004 1-acylglycerol-3P-hexacosa + 0.0004 1-acylglycerol-3P-hexecose + 0.0004 1-acylglycerol-3P-laur + 0.1915 1-acylglycerol-3P-lin + 0.0084 1-acylglycerol-3P-linolen + 0.0133 1-acylglycerol-3P-myrist + 0.0004 1-acylglycerol-3P-nanode + 0.1545 1-acylglycerol-3P-ol + 0.222 1-acylglycerol-3P-palm + 0.0219 1-acylglycerol-3P-palmn + 0.0004 1-acylglycerol-3P-pentade + 0.1498 1-acylglycerol-3P-stea + 0.0004 1-acylglycerol-3P-tetraco + 0.0004 1-acylglycerol-3P-trico + 0.0004 1-acylglycerol-3P-tridec in the cytosol. 1-acylglycerol-3-phosphate pool formation and breakdown, no gene assigned. Closed in the default model.
- 0.0001 1-acylglycerol-3P-10,13,16,19-doco + 0.0001 1-acylglycerol-3P-10,13,16-docosa + 0.0001 1-acylglycerol-3P-10-heptade + 0.0001 1-acylglycerol-3P-11,14,17-eico + 0.0001 1-acylglycerol-3P-11,14-eicosa + 0.0001 1-acylglycerol-3P-11-docose + 0.0001 1-acylglycerol-3P-11-eico + 0.0001 1-acylglycerol-3P-12,15,18,21-tetra + 0.0001 1-acylglycerol-3P-13,16,19-doco + 0.0001 1-acylglycerol-3P-13,16-docosa + 0.0001 1-acylglycerol-3P-13-docose + 0.0001 1-acylglycerol-3P-13-eicose + 0.0001 1-acylglycerol-3P-13-octade + 0.0001 1-acylglycerol-3P-15-tetra + 0.0081 1-acylglycerol-3P-4,7,10,13,16,19-doco + 0.0016 1-acylglycerol-3P-4,7,10,13,16-docosa + 0.0003 1-acylglycerol-3P-5,8,11,14,17-eico + 0.0001 1-acylglycerol-3P-5,8,11-eico + 0.0001 1-acylglycerol-3P-5-tetrade + 0.0001 1-acylglycerol-3P-6,9,12,15,18,21-tetra + 0.0001 1-acylglycerol-3P-6,9,12,15,18-tetraco + 0.0025 1-acylglycerol-3P-6,9,12,15-octa + 0.0001 1-acylglycerol-3P-6,9-octa + 0.0018 1-acylglycerol-3P-7,10,13,16,19-docosa + 0.0032 1-acylglycerol-3P-7,10,13,16-docosa + 0.0229 1-acylglycerol-3P-7-hexade + 0.0001 1-acylglycerol-3P-7-octade + 0.0001 1-acylglycerol-3P-7-tetrade + 0.0001 1-acylglycerol-3P-8,11,14,17-eico + 0.0001 1-acylglycerol-3P-8,11-eico + 0.0001 1-acylglycerol-3P-9,12,15,18,21-tetra + 0.0001 1-acylglycerol-3P-9,12,15,18-tetraco + 0.0001 1-acylglycerol-3P-9-eicose + 0.0001 1-acylglycerol-3P-9-heptade + 0.0001 1-acylglycerol-3P-9-octade + 0.0001 1-acylglycerol-3P-9-tetrade + 0.0521 1-acylglycerol-3P-arach + 0.0217 1-acylglycerol-3P-cis-vac + 0.0023 1-acylglycerol-3P-dihomo-gamma + 0.0001 1-acylglycerol-3P-docosa + 0.0001 1-acylglycerol-3P-eico + 0.003 1-acylglycerol-3P-gamma-lin + 0.0001 1-acylglycerol-3P-heneico + 0.0001 1-acylglycerol-3P-heptade + 0.0001 1-acylglycerol-3P-hexacosa + 0.0001 1-acylglycerol-3P-hexecose + 0.0001 1-acylglycerol-3P-laur + 0.281 1-acylglycerol-3P-lin + 0.0119 1-acylglycerol-3P-linolen + 0.0024 1-acylglycerol-3P-myrist + 0.0001 1-acylglycerol-3P-nanode + 0.4226 1-acylglycerol-3P-ol + 0.12 1-acylglycerol-3P-palm + 0.0001 1-acylglycerol-3P-palmn + 0.0001 1-acylglycerol-3P-pentade + 0.0384 1-acylglycerol-3P-stea + 0.0001 1-acylglycerol-3P-tetraco + 0.0001 1-acylglycerol-3P-trico + 0.0001 1-acylglycerol-3P-tridec -> 1-acylglycerol-3P-bile-PC pool in the cytosol. MAR00561, no gene assigned. PMID 3111757. Closed in the default model.
- acyl-CoA pool -> 0.0004 (10Z)-heptadecenoyl-CoA + 0.0004 (11Z)-docosenoyl-CoA + 0.0004 (11Z)-eicosenoyl-CoA + 0.0004 (11Z,14Z)-eicosadienoyl-CoA + 0.0004 (11Z,14Z,17Z)-eicosatrienoyl-CoA + 0.0004 (13Z)-docosenoyl-CoA + 0.0004 (13Z)-eicosenoyl-CoA + 0.0004 (13Z)-octadecenoyl-CoA + 0.0004 (13Z,16Z)-docosadienoyl-CoA + 0.0004 (15Z)-tetracosenoyl-CoA + 0.0038 (4Z,7Z,10Z,13Z,16Z)-docosapentaenoyl-CoA + 0.0278 (4Z,7Z,10Z,13Z,16Z,19Z)-docosahexaenoyl-CoA + 0.0004 (5Z,8Z,11Z)-eicosatrienoyl-CoA + 0.0116 (5Z,8Z,11Z,14Z,17Z)-eicosapentaenoyl-CoA + 0.0004 (6Z,9Z)-octadecadienoyl-CoA + 0.0025 (6Z,9Z,12Z,15Z)-octadecatetraenoyl-CoA + 0.0004 (6Z,9Z,12Z,15Z,18Z)-tetracosapentaenoyl-CoA + 0.0004 (6Z,9Z,12Z,15Z,18Z,21Z)-tetracosahexaenoyl-CoA + 0.0004 (7Z)-octadecenoyl-CoA + 0.0004 (7Z)-tetradecenoyl-CoA + 0.0014 (7Z,10Z,13Z,16Z)-docosatetraenoyl-CoA + 0.0059 (7Z,10Z,13Z,16Z,19Z)-docosapentaenoyl-CoA + 0.0004 (8Z,11Z)-eicosadienoyl-CoA + 0.0115 (8Z,11Z,14Z,17Z)-eicosatetraenoyl-CoA + 0.0004 (9E)-octadecenoyl-CoA + 0.0004 (9E)-tetradecenoyl-CoA + 0.0004 (9Z,12Z,15Z,18Z)-tetracosatetraenoyl-CoA + 0.0004 (9Z,12Z,15Z,18Z,21Z)-tetracosapentaenoyl-CoA + 0.0004 10,13,16,19-docosatetraenoyl-CoA + 0.0004 10,13,16-docosatrienoyl-CoA + 0.0004 12,15,18,21-tetracosatetraenoyl-CoA + 0.0004 13,16,19-docosatrienoyl-CoA + 0.0004 5-tetradecenoyl-CoA + 0.0004 7-hexadecenoyl-CoA + 0.0004 9-eicosenoyl-CoA + 0.0004 9-heptadecenoyl-CoA + 0.1083 arachidonyl-CoA + 0.025 cis-vaccenoyl-CoA + 0.0215 dihomo-gamma-linolenoyl-CoA + 0.0004 docosanoyl-CoA + 0.0004 eicosanoyl-CoA + 0.0029 gamma-linolenoyl-CoA + 0.0004 heneicosanoyl-CoA + 0.0004 heptadecanoyl-CoA + 0.0004 hexacosanoyl-CoA + 0.0004 hexacosenoyl-CoA + 0.0004 lauroyl-CoA + 0.0084 linolenoyl-CoA + 0.1915 linoleoyl-CoA + 0.0133 myristoyl-CoA + 0.0004 nonadecanoyl-CoA + 0.1545 oleoyl-CoA + 0.0219 palmitoleoyl-CoA + 0.222 palmitoyl-CoA + 0.0004 pentadecanoyl-CoA + 0.1498 stearoyl-CoA + 0.0004 tetracosanoyl-CoA + 0.0004 tricosanoyl-CoA + 0.0004 tridecanoyl-CoA in the cytosol. acyl-CoA pool formation and breakdown, no gene assigned. Closed in the default model.
- 0.0001 (10Z)-heptadecenoyl-CoA + 0.0001 (11Z)-docosenoyl-CoA + 0.0001 (11Z)-eicosenoyl-CoA + 0.0001 (11Z,14Z)-eicosadienoyl-CoA + 0.0001 (11Z,14Z,17Z)-eicosatrienoyl-CoA + 0.0001 (13Z)-docosenoyl-CoA + 0.0001 (13Z)-eicosenoyl-CoA + 0.0001 (13Z)-octadecenoyl-CoA + 0.0001 (13Z,16Z)-docosadienoyl-CoA + 0.0001 (15Z)-tetracosenoyl-CoA + 0.0016 (4Z,7Z,10Z,13Z,16Z)-docosapentaenoyl-CoA + 0.0081 (4Z,7Z,10Z,13Z,16Z,19Z)-docosahexaenoyl-CoA + 0.0001 (5Z,8Z,11Z)-eicosatrienoyl-CoA + 0.0003 (5Z,8Z,11Z,14Z,17Z)-eicosapentaenoyl-CoA + 0.0001 (6Z,9Z)-octadecadienoyl-CoA + 0.0025 (6Z,9Z,12Z,15Z)-octadecatetraenoyl-CoA + 0.0001 (6Z,9Z,12Z,15Z,18Z)-tetracosapentaenoyl-CoA + 0.0001 (6Z,9Z,12Z,15Z,18Z,21Z)-tetracosahexaenoyl-CoA + 0.0001 (7Z)-octadecenoyl-CoA + 0.0001 (7Z)-tetradecenoyl-CoA + 0.0032 (7Z,10Z,13Z,16Z)-docosatetraenoyl-CoA + 0.0018 (7Z,10Z,13Z,16Z,19Z)-docosapentaenoyl-CoA + 0.0001 (8Z,11Z)-eicosadienoyl-CoA + 0.0001 (8Z,11Z,14Z,17Z)-eicosatetraenoyl-CoA + 0.0001 (9E)-octadecenoyl-CoA + 0.0001 (9E)-tetradecenoyl-CoA + 0.0001 (9Z,12Z,15Z,18Z)-tetracosatetraenoyl-CoA + 0.0001 (9Z,12Z,15Z,18Z,21Z)-tetracosapentaenoyl-CoA + 0.0001 10,13,16,19-docosatetraenoyl-CoA + 0.0001 10,13,16-docosatrienoyl-CoA + 0.0001 12,15,18,21-tetracosatetraenoyl-CoA + 0.0001 13,16,19-docosatrienoyl-CoA + 0.0001 5-tetradecenoyl-CoA + 0.0229 7-hexadecenoyl-CoA + 0.0001 9-eicosenoyl-CoA + 0.0001 9-heptadecenoyl-CoA + 0.0521 arachidonyl-CoA + 0.0217 cis-vaccenoyl-CoA + 0.0023 dihomo-gamma-linolenoyl-CoA + 0.0001 docosanoyl-CoA + 0.0001 eicosanoyl-CoA + 0.003 gamma-linolenoyl-CoA + 0.0001 heneicosanoyl-CoA + 0.0001 heptadecanoyl-CoA + 0.0001 hexacosanoyl-CoA + 0.0001 hexacosenoyl-CoA + 0.0001 lauroyl-CoA + 0.0119 linolenoyl-CoA + 0.281 linoleoyl-CoA + 0.0024 myristoyl-CoA + 0.0001 nonadecanoyl-CoA + 0.4226 oleoyl-CoA + 0.0001 palmitoleoyl-CoA + 0.12 palmitoyl-CoA + 0.0001 pentadecanoyl-CoA + 0.0384 stearoyl-CoA + 0.0001 tetracosanoyl-CoA + 0.0001 tricosanoyl-CoA + 0.0001 tridecanoyl-CoA -> acyl-CoA-bile-PC pool in the cytosol. MAR00553, no gene assigned. PMID 3111757. Closed in the default model.
- cholesterol-ester pool <-> 0.0004 cholesterol-ester-10,13,16,19-docosa + 0.0004 cholesterol-ester-10,13,16-docosa + 0.0004 cholesterol-ester-10-hepta + 0.0004 cholesterol-ester-11,14,17-eico + 0.0004 cholesterol-ester-11,14-eicosa + 0.0004 cholesterol-ester-11-docose + 0.0004 cholesterol-ester-11-eico + 0.0004 cholesterol-ester-12,15,18,21-tetracosa + 0.0004 cholesterol-ester-13,16,19-doco + 0.0004 cholesterol-ester-13,16-docosa + 0.0004 cholesterol-ester-13-docose + 0.0004 cholesterol-ester-13-eicose + 0.0004 cholesterol-ester-13-octade + 0.0004 cholesterol-ester-15-tetra + 0.0278 cholesterol-ester-4,7,10,13,16,19-doco + 0.0038 cholesterol-ester-4,7,10,13,16-docosa + 0.0116 cholesterol-ester-5,8,11,14,17-eico + 0.0004 cholesterol-ester-5,8,11-eico + 0.0004 cholesterol-ester-5-tetra + 0.0004 cholesterol-ester-6,9,12,15,18,21-tetra + 0.0004 cholesterol-ester-6,9,12,15,18-tetraco + 0.0025 cholesterol-ester-6,9,12,15-octa + 0.0004 cholesterol-ester-6,9-octa + 0.0059 cholesterol-ester-7,10,13,16,19-docosa + 0.0014 cholesterol-ester-7,10,13,16-docosa + 0.0004 cholesterol-ester-7-hexa + 0.0004 cholesterol-ester-7-octade + 0.0004 cholesterol-ester-7-tetrade + 0.0115 cholesterol-ester-8,11,14,17-eico + 0.0004 cholesterol-ester-8,11-eico + 0.0004 cholesterol-ester-9,12,15,18,21-tetra + 0.0004 cholesterol-ester-9,12,15,18-tetraco + 0.0004 cholesterol-ester-9-eicose + 0.0004 cholesterol-ester-9-heptade + 0.0004 cholesterol-ester-9-octa + 0.0004 cholesterol-ester-9-tetrade + 0.1083 cholesterol-ester-arach + 0.025 cholesterol-ester-cis-vac + 0.0215 cholesterol-ester-dihomo-gamma + 0.0004 cholesterol-ester-docosa + 0.0004 cholesterol-ester-eico + 0.0029 cholesterol-ester-gamma-lin + 0.0004 cholesterol-ester-heneico + 0.0004 cholesterol-ester-hepta + 0.0004 cholesterol-ester-hexacosa + 0.0004 cholesterol-ester-hexecose + 0.0004 cholesterol-ester-laur + 0.1915 cholesterol-ester-lin + 0.0084 cholesterol-ester-linolen + 0.0133 cholesterol-ester-myrist + 0.0004 cholesterol-ester-nanode + 0.1545 cholesterol-ester-ol + 0.222 cholesterol-ester-palm + 0.0219 cholesterol-ester-palmn + 0.0004 cholesterol-ester-penta + 0.1498 cholesterol-ester-stea + 0.0004 cholesterol-ester-tetraco + 0.0004 cholesterol-ester-trico + 0.0004 cholesterol-ester-tridec in the endoplasmic reticulum. cholesterol-ester pool formation and breakdown, no gene assigned.
- 0.19 1,2-diacylglycerol-LD-TAG pool + 0.0014 1-acyl-PE pool + 0.0024 1-radyl-2-acyl-sn-glycero-3-phosphocholine + 0.0006 2-lysolecithin pool + 0.005 cholesterol + 0.34 cholesterol-ester pool + 0.0008 O-1-alk-1-enyl-2-acyl-sn-glycero-3-phosphoethanolamine + 0.0092 PC-LD pool + 0.0034 PE-LD pool + 0.0016 PI pool + 0.0002 PS-LD pool + 0.0004 SM pool + 0.44 TAG-LD pool + 0.005 fatty acid pool -> lipid droplet in the cytosol. MAR00031, encoded by PLIN3 or FITM1 or PLIN2 or PLIN1 or PLIN4 or BSCL2 or CIDEA or FITM2. Closed in the default model.
- lipid droplet -> 0.19 1,2-diacylglycerol-LD-TAG pool + 0.0014 1-acyl-PE pool + 0.0024 1-radyl-2-acyl-sn-glycero-3-phosphocholine + 0.0006 2-lysolecithin pool + 0.005 cholesterol + 0.34 cholesterol-ester pool + 0.0008 O-1-alk-1-enyl-2-acyl-sn-glycero-3-phosphoethanolamine + 0.0092 PC-LD pool + 0.0034 PE-LD pool + 0.0016 PI pool + 0.0002 PS-LD pool + 0.0004 SM pool + 0.44 TAG-LD pool + 0.005 fatty acid pool in the cytosol. MAR00032, encoded by PRKACA or PRKACB or PRKACG or FABP4 or PPP1CA or PPP1CC or PPP1CB. Closed in the default model.
- fatty acid pool -> 0.0004 (10Z)-heptadecenoic acid + 0.0004 (11Z,14Z)-eicosadienoic acid + 0.0004 (11Z,14Z,17Z)-eicosatrienoic acid + 0.0004 (13Z)-eicosenoic acid + 0.0004 (13Z)-octadecenoic acid + 0.0004 (13Z,16Z)-docosadienoic acid + 0.0038 (4Z,7Z,10Z,13Z,16Z)-DPA + 0.0004 (6Z,9Z)-octadecadienoic acid + 0.0004 (6Z,9Z,12Z,15Z,18Z)-TPA + 0.0004 (6Z,9Z,12Z,15Z,18Z,21Z)-THA + 0.0004 (7Z)-octadecenoic acid + 0.0004 (7Z)-tetradecenoic acid + 0.0004 (9E)-tetradecenoic acid + 0.0004 (9Z,12Z,15Z,18Z)-TTA + 0.0004 (9Z,12Z,15Z,18Z,21Z)-TPA + 0.0004 10,13,16,19-docosatetraenoic acid + 0.0004 10,13,16-docosatriynoic acid + 0.0004 12,15,18,21-tetracosatetraenoic acid + 0.0004 13,16,19-docosatrienoic acid + 0.0004 7-palmitoleic acid + 0.0004 8,11-eicosadienoic acid + 0.0004 9-eicosenoic acid + 0.0004 9-heptadecylenic acid + 0.0014 adrenic acid + 0.1083 arachidonate + 0.0004 behenic acid + 0.0004 cerotic acid + 0.0004 cis-cetoleic acid + 0.0004 cis-erucic acid + 0.0004 cis-gondoic acid + 0.025 cis-vaccenic acid + 0.0278 DHA + 0.0215 dihomo-gamma-linolenate + 0.0059 DPA + 0.0004 eicosanoate + 0.0004 elaidate + 0.0116 EPA + 0.0029 gamma-linolenate + 0.0004 henicosanoic acid + 0.0004 lauric acid + 0.0004 lignocerate + 0.1915 linoleate + 0.0084 linolenate + 0.0004 margaric acid + 0.0004 mead acid + 0.0133 myristic acid + 0.0004 nervonic acid + 0.0004 nonadecylic acid + 0.1545 oleate + 0.0115 omega-3-arachidonic acid + 0.222 palmitate + 0.0219 palmitolate + 0.0004 pentadecylic acid + 0.0004 physeteric acid + 0.1498 stearate + 0.0025 stearidonic acid + 0.0004 tricosanoic acid + 0.0004 tridecylic acid + 0.0004 ximenic acid in the cytosol. Fatty acid pool formation and breakdown, no gene assigned. Closed in the default model.